A KEGG organism pathway
Organism: Bacillus sp. YP1 (Prokaryotes > Bacteria > Bacilli > Bacillus)
Genes are placed on KEGG's reference pathway by orthology. The organism may not use every step.

[Genes]
- QF06_00700: peptide synthetase [K15654]
- QF06_00705: peptide synthetase [K15655]
- QF06_00710: peptide synthetase [K15656]
- QF06_08235: peptide synthetase [K15666]
- QF06_08225: ATP-dependent isoleucine adenylase [K15668]
- QF06_08245: peptide synthetase [K15664]
- QF06_08240: peptide synthetase [K15665]

This pathway is Nonribosomal peptide structures - Bacillus sp. YP1.
KEGG pathway bacy01054
Class: Metabolism > Metabolism of terpenoids and polyketides
